One subsystem of H. lacustris strain haep (asaldivar93/haematococcus_lacustris), a genome-scale metabolic model of an organism or community that the file does not name: 8 reactions and 2 genes.

1. stachyose galactohydrolase, cytosol
   H2O + stc → D-Galactose + Raffinose  (cytoplasm)
   Genes: KAL6751317.1

2. galactose oxidase, EC 1.1.3.9
   D-Galactose + O2 → Hydrogen peroxide + galctn-D  (cytoplasm)
   Genes: KAL6753615.1

3. raffinose galactohydrolase, cytosol
   H2O + Raffinose → D-Galactose + Sucrose  (cytoplasm)
   Genes: KAL6751317.1

4. manninotriose galactohydrolase, cytosol
   H2O + mnt → D-Galactose + melib  (cytoplasm)
   Genes: KAL6751317.1

5. melibiose galactohydrolase (glc-A), cytosol
   H2O + melib → D-Galactose + alpha-D-glucose  (cytoplasm)
   Genes: KAL6751317.1

6. melibiose galactohydrolase (glc-B), cytosol
   H2O + melib → D-Galactose + beta-D-glucose  (cytoplasm)
   Genes: KAL6751317.1

7. inositol 3-alpha-galactosyltransferase, EC 2.4.1.123
   myo-Inositol + UDP-galactose → 1-alpha-D-Galactosyl-myo-inositol + H+ + UDP  (cytoplasm)

8. 3-O-alpha-D-galactosyl-1D-myo-inositol galactohydrolase, cytosol
   1-alpha-D-Galactosyl-myo-inositol + H2O → D-Galactose + myo-Inositol  (cytoplasm)
   Genes: KAL6751317.1

Genes: KAL6751317.1, KAL6753615.1

Subsystem: G_Galactose metabolism